pentose phosphate pathway (oxidative branch) I in an organism or community that the file does not name
Subsystem of GCA_036503815.1 (dienerlab/2026_strain_course), a genome-scale metabolic model of an organism or community that the file does not name. It holds 6 reactions and 3 genes.

reaction | equation | compartment | EC | gene rule | PMID
D-glucose-6-phosphate:NADP+ 1-oxidoreductase | NADP + D-glucose-6-phosphate ⇌ H+ + NADPH + 6-phospho-D-glucono-1-5-lactone | cytosol | 1.1.1.49 | AP027764_1_2026 | -
6-Phospho-D-glucono-1,5-lactone lactonohydrolase | H2O + 6-phospho-D-glucono-1-5-lactone → H+ + 6-Phospho-D-gluconate | cytosol | 3.1.1.31 | AP027764_1_3066 | -
6-Phospho-D-gluconate:NADP+ 2-oxidoreductase (decarboxylating) | NADP + 6-Phospho-D-gluconate → CO2 + NADPH + D-Ribulose5-phosphate | cytosol | 1.1.1.44 | AP027764_1_1773 | -
rxn11040 | NAD + 6-Phospho-D-gluconate → CO2 + NADH + D-Ribulose5-phosphate | cytosol | 1.1.1.44 | AP027764_1_1773 | -
beta-D-Glucose-6-phosphate:NADP+ 1-oxoreductase | NADP + beta-D-Glucose 6-phosphate ⇌ H+ + NADPH + 6-phospho-D-glucono-1-5-lactone | cytosol | 1.1.1.49 | AP027764_1_2026 | -
D-glucose-6-phosphate:NADP+ 1-oxidoreductase | NADP + 6-O-phosphonato-alpha-D-glucopyranose ⇌ H+ + NADPH + 6-phospho-D-glucono-1-5-lactone | cytosol | 1.1.1.49 | AP027764_1_2026 | -

Genes: AP027764_1_2026, AP027764_1_1773, AP027764_1_3066